acetylene degradation in an organism or community that the file does not name
Subsystem of output_pathwaytools_LF82 (PaulineGHG/aucomana), a genome-scale metabolic model of an organism or community that the file does not name. It holds 3 reactions and 4 genes.

- ATP + acetate ⇌ ADP + acetyl phosphate in the cytosol. acetate kinase, encoded by (LF82_0017) or (LF82_2233).
- phosphate + acetyl-CoA ⇌ acetyl phosphate + CoA in the cytosol. Phosphate acetyltransferase, encoded by LF82_1763.
- ethanol + NAD+ ⇌ acetaldehyde + NADH + H+ in the cytosol. alcohol dehydrogenase, propanol-preferring, encoded by LF82_0036.